Organism: Bacteroides coprocola
Category: Metabolic
Propagated by homology from PW001017

## Summary
Fatty acid oxidation is also known as beta-oxidation. Fatty acids are an important energy source because they are anhydrous and can be reduced. Fatty acids are good sources of energy as they yield more energy than carbohydrates. The fatty acid oxidation pathway degrades fatty acids into acetyl-CoA under anaerobic and aerobic conditions. Enzymes of this pathway can process short and long chain fatty acids. The first step in the pathway is the conversion of acyl-CoA to enoyl-CoA. The pathway continues in a cycle, each turn removing two carbon atoms from the input acyl-CoA to produce acetyl-CoA. Each turn also produces NADH.

Pathway: Fatty Acid Oxidation (Butanoate) (PW379535)